One subsystem of EX_acgam_e13.33-EX_phe__L_e15.0Context_Model (extrevaro/e-merlin), a genome-scale metabolic model of Escherichia coli str. K-12 substr. MG1655: 7 reactions and 9 genes.
The model file names no subsystems; reactions are grouped by the subsystem or pathway that their identifiers have in BiGG, VMH, KEGG or MetaCyc, so a group may be only a fragment of its pathway.

reaction | equation | compartment | EC | gene rule | PMID
Alanine racemase | L-Alanine <=> D-Alanine | cytosol | 5.1.1.1 | dadX or alr | -
D-Amino acid dehydrogenase | D-Alanine + Flavin adenine dinucleotide oxidized + H2O => Flavin adenine dinucleotide reduced + Ammonium + Pyruvate | cytosol | 1.4.99.1 | dadA | -
L-alanine transaminase | 2-Oxoglutarate + L-Alanine <=> L-Glutamate + Pyruvate | cytosol | 2.6.1.2 | alaA or alaC | -
Aspartate transaminase | 2-Oxoglutarate + L-Aspartate <=> L-Glutamate + Oxaloacetate | cytosol | 2.6.1.1 | aspC | -
Asparagine synthase (glutamine-hydrolysing) | L-Aspartate + ATP C10H12N5O13P3 + L-Glutamine + H2O => AMP C10H12N5O7P + L-Asparagine + L-Glutamate + H+ + Diphosphate | cytosol | 6.3.5.4 | asnB | -
Asparagine synthetase | L-Aspartate + ATP C10H12N5O13P3 + Ammonium => AMP C10H12N5O7P + L-Asparagine + H+ + Diphosphate | cytosol | 6.3.1.1, 6.3.5.4 | asnA | -
L-aspartase | L-Aspartate => Fumarate + Ammonium | cytosol | 4.3.1.1 | aspA | -

Subsystem: Alanine and Aspartate Metabolism